Path2Models BMID000000142268: Amino sugar and nucleotide sugar metabolism
Organism: Thermogladius cellulolyticus (strain 1633)
13 reactions and 8 genes.
The model assigns no subsystems; reactions are grouped by the KEGG pathway of their KEGG reaction, so a group may be only a fragment of its pathway. Arrows are two-way because the pipeline did not curate directions.

1. UDP-glucose 4-epimerase, EC 5.1.3.2
   UDP-D-glucose(2-) <-> UDP-alpha-D-galactose  (intracellular)
   Genes: TCELL_RS00915 [TCELL_0173]
   KEGG R00291

2. alpha-D-Glucose 6-phosphate ketol-isomerase, EC 5.3.1.9
   beta-D-fructofuranose 6-phosphate(2-) <-> alpha-D-glucose 6-phosphate(2-)  (intracellular)
   Genes: TCELL_RS02450 [TCELL_0469]
   KEGG R02740

3. alpha-D-Glucose 1-phosphate 1,6-phosphomutase, EC 5.4.2.10, 5.4.2.2, 5.4.2.5, 5.4.2.6, 5.4.2.8
   alpha-D-glucose 6-phosphate(2-) <-> alpha-D-glucose 1-phosphate(2-)  (intracellular)
   Genes: glmM [TCELL_0030]
   KEGG R00959

4. ATP:alpha-D-glucose 6-phosphotransferase, EC 2.7.1.1, 2.7.1.2
   H(+) + alpha-D-glucose 6-phosphate(2-) + ADP <-> ATP + alpha-D-glucose  (intracellular)
   Genes: TCELL_RS04455 [TCELL_0855]
   KEGG R01786

5. Polyphosphate:D-glucose 6-phosphotransferase, EC 2.7.1.63
   an oligophosphate + alpha-D-glucose <-> an oligophosphate + alpha-D-glucose 6-phosphate(2-)  (intracellular)
   Genes: TCELL_RS04455 [TCELL_0855]
   KEGG R02189

6. D-mannose-6-phosphate aldose-ketose-isomerase, EC 5.3.1.8
   beta-D-fructofuranose 6-phosphate(2-) <-> D-mannopyranose 6-phosphate(2-)  (intracellular)
   Genes: TCELL_RS02450 [TCELL_0469]
   KEGG R00772, R01819

7. D-mannose 6-phosphate 1,6-phosphomutase, EC 5.4.2.8
   alpha-D-mannose 1-phosphate(2-) <-> D-mannopyranose 6-phosphate(2-)  (intracellular)
   Genes: glmM [TCELL_0030] or TCELL_RS04390 [TCELL_0842]
   KEGG R01818

8. GTP:alpha-D-mannose-1-phosphate guanylyltransferase, EC 2.7.7.13
   H(+) + GTP + alpha-D-mannose 1-phosphate(2-) <-> diphosphate(3-) + GDP-alpha-D-mannose  (intracellular)
   Genes: TCELL_RS04390 [TCELL_0842] or TCELL_RS04885 [TCELL_0942]
   KEGG R00885

9. GDP:D-mannose-1-phosphate guanylyltransferase, EC 2.7.7.22
   H(+) + GDP-alpha-D-mannose + phosphate <-> H(+) + GDP(2-) + alpha-D-mannose 1-phosphate(2-)  (intracellular)
   Genes: TCELL_RS04390 [TCELL_0842] or TCELL_RS04885 [TCELL_0942]
   KEGG R00883

10. UTP:N-acetyl-alpha-D-glucosamine-1-phosphate uridylyltransferase, EC 2.7.7.23
   H(+) + diphosphate(3-) + UDP-N-acetyl-alpha-D-glucosamine(2-) <-> H(+) + UTP (3-) + N-acetyl-alpha-D-glucosamine 1-phosphate(2-)  (intracellular)
   Genes: glmU [TCELL_0401]
   KEGG R00416

11. Acetyl-CoA:D-glucosamine-1-phosphate N-acetyltransferase, EC 2.3.1.157
   H(+) + CoA + N-acetyl-alpha-D-glucosamine 1-phosphate(2-) <-> acetyl-CoA(4-) + alpha-D-glucosamine 1-phosphate(1-)  (intracellular)
   Genes: glmU [TCELL_0401]
   KEGG R05332

12. L-glutamine:D-fructose-6-phosphate isomerase (deaminating), EC 2.6.1.16
   L-glutamine zwitterion + beta-D-fructofuranose 6-phosphate(2-) <-> 2-ammonio-2-deoxy-D-glucopyranose 6-phosphate(1-) + L-glutamate  (intracellular)
   Genes: glmS [TCELL_0498]
   KEGG R00768

13. D-glucosamine-6-phosphate aminohydrolase (ketol isomerizing), EC 3.5.99.6
   H2O + 2-ammonio-2-deoxy-D-glucopyranose 6-phosphate(1-) <-> NH4(+) + beta-D-fructofuranose 6-phosphate(2-)  (intracellular)
   Genes: glmS [TCELL_0498]
   KEGG R00765